Inorganic Ion Transport and Metabolism in Collinsella tanakaei YIT 12063
Subsystem of EMBL GEMs Collinsella tanakaei YIT 12063, a genome-scale metabolic model of Collinsella tanakaei YIT 12063. It holds 33 reactions and 13 genes.
The model file names no subsystems; reactions are grouped by the subsystem or pathway that their identifiers have in BiGG, VMH, KEGG or MetaCyc, so a group may be only a fragment of its pathway.

- Calcium [cytosol] + Sodium [periplasm] <-> Sodium [cytosol] + Calcium [periplasm]. Calcium / sodium antiporter (1:1), encoded by HMPREF9452_RS08070.
- H+ [cytosol] + 2 Chloride [periplasm] -> 2 Chloride [cytosol] + H+ [periplasm]. Chloride transport out via proton antiport (2:1) (periplasm), encoded by HMPREF9452_RS02850.
- ATP [cytosol] + H2O [cytosol] + Fe(III)hydroxamate [periplasm] -> ADP [cytosol] + Fe(III)hydroxamate [cytosol] + H+ [cytosol] + Phosphate [cytosol]. Ferric-dicitrate transport via ABC system (periplasm), no gene assigned.
- 2 Fe(III)hydroxamate + Reduced riboflavin -> 2 Fe2+ + 2 Fe(III)hydoxamate, unloaded + 2 H+ + Riboflavin in the cytosol. Fe(III)hydroxamate reductase, no gene assigned.
- Fe2+ [cytosol] + H+ [periplasm] -> H+ [cytosol] + Fe2+ [periplasm]. Iron (Fe+2) transport out via proton antiport (periplasm), encoded by HMPREF9452_RS09525.
- Fe2+ [periplasm] -> Fe2+ [cytosol]. Iron (+2) transport in via permease (no H+), encoded by HMPREF9452_RS07015.
- Fe(III)hydoxamate, unloaded [cytosol] + H+ [periplasm] -> H+ [cytosol] + Fe(III)hydoxamate, unloaded [periplasm]. Fe(III)hydroxamate unloaded secretion, no gene assigned.
- Fe(III)hydoxamate, unloaded [periplasm] + H+ [periplasm] -> H+ [cytosol] + Fe(III)hydoxamate, unloaded [extracellular space]. Fe(III)hydroxamate unloaded secretion (extracellular), no gene assigned.
- Reduced riboflavin + 2 Ferrioxamine-B-fe -> 2 Fe2+ + 2 H+ + Riboflavin + 2 Ferrioxamine-B in the cytosol. Ferrioxamine Fe III reduction and offloading, no gene assigned.
- ATP [cytosol] + H2O [cytosol] + Magnesium [periplasm] -> ADP [cytosol] + H+ [cytosol] + Magnesium [cytosol] + Phosphate [cytosol]. Magnesium (Mg+2) ABC transporter (ubtake, periplasm) (EC 3.6.3.2), encoded by HMPREF9452_RS04590 or mgtA.
- 2 Sodium [cytosol] + 3 H+ [periplasm] -> 3 H+ [cytosol] + 2 Sodium [periplasm]. Sodium proton antiporter (H:NA is 1.5) (periplasm), no gene assigned.
- Ammonium [periplasm] <-> Ammonium [cytosol]. Ammonia reversible transport (periplasm), encoded by HMPREF9452_RS06980 (can also be spontaneous).
- H+ [periplasm] + Nitrite [periplasm] <-> H+ [cytosol] + Nitrite [cytosol]. Nitrite transport in via proton symport, reversible (periplasm), no gene assigned.
- H+ [periplasm] + Phosphate [periplasm] <-> H+ [cytosol] + Phosphate [cytosol]. Phosphate reversible transport via symport (periplasm), encoded by HMPREF9452_RS02900.
- H+ [periplasm] + Sulfate [periplasm] -> H+ [cytosol] + Sulfate [cytosol]. Sulfate transport in via proton symport (periplasm to cytoplasm), encoded by HMPREF9452_RS10660.
- ATP [cytosol] + Cadmium [cytosol] + H2O [cytosol] -> ADP [cytosol] + H+ [cytosol] + Phosphate [cytosol] + Cadmium [periplasm]. Cadmium (Cd+2) ABC transporter (periplasm) (EC 3.6.3.46), encoded by HMPREF9452_RS00350.
- Cadmium [periplasm] -> Cadmium [cytosol]. Cadmium (+2) transport in via permease (no H+), encoded by HMPREF9452_RS07015.
- Cadmium [cytosol] + H+ [periplasm] -> H+ [cytosol] + Cadmium [periplasm]. Cadmium (Cd+2) transport out via proton antiport (periplasm), encoded by HMPREF9452_RS09525.
- ATP [cytosol] + Co2+ [cytosol] + H2O [cytosol] -> ADP [cytosol] + H+ [cytosol] + Phosphate [cytosol] + Co2+ [periplasm]. Cobalt (Co+2) ABC transporter (periplasm), encoded by HMPREF9452_RS00350.
- Co2+ [periplasm] -> Co2+ [cytosol]. Cobalt transport in via permease (no H+), encoded by HMPREF9452_RS07015.
- Co2+ [cytosol] + H+ [periplasm] -> H+ [cytosol] + Co2+ [periplasm]. Cobalt (Co+2) transport out via proton antiport (periplasm), encoded by HMPREF9452_RS09525.
- ATP [cytosol] + Cu2+ [cytosol] + H2O [cytosol] -> ADP [cytosol] + H+ [cytosol] + Phosphate [cytosol] + Cu2+ [periplasm]. Copper (Cu+2) ABC transporter (periplasm) (EC 3.6.3.4), encoded by HMPREF9452_RS00350.
- Cu2+ [periplasm] -> Cu2+ [cytosol]. Copper transport in via permease (no H+), encoded by HMPREF9452_RS07015.
- H+ [periplasm] + Potassium [periplasm] -> H+ [cytosol] + Potassium [cytosol]. Potassium transport in via proton symport (periplasm), encoded by HMPREF9452_RS08810.
- Potassium [cytosol] + H+ [periplasm] -> H+ [cytosol] + Potassium [periplasm]. Potassium transport out via proton antiport (periplasm), encoded by HMPREF9452_RS05790.
- Mn2+ [cytosol] + H+ [periplasm] -> H+ [cytosol] + Mn2+ [periplasm]. Manganese (Mn+2) transport out via proton antiport (periplasm), encoded by HMPREF9452_RS09525.
- Mn2+ [periplasm] -> Mn2+ [cytosol]. Manganese transport in via permease (no H+), encoded by HMPREF9452_RS07015.
- ATP [cytosol] + H2O [cytosol] + Nickel [cytosol] -> ADP [cytosol] + H+ [cytosol] + Phosphate [cytosol] + Nickel [periplasm]. Nickle (Ni+2) ABC transporter (periplasm) (EC 3.6.3.24), encoded by HMPREF9452_RS00350.
- ATP [cytosol] + H2O [cytosol] + Nickel [periplasm] -> ADP [cytosol] + H+ [cytosol] + Nickel [cytosol] + Phosphate [cytosol]. Nickel transport via ABC system (uptake, periplasm) (EC 3.6.3.24), encoded by mgtA.
- Nickel [cytosol] + H+ [periplasm] -> H+ [cytosol] + Nickel [periplasm]. Nickle (Ni+2) transport out via proton antiport (periplasm), encoded by HMPREF9452_RS09525.
- ATP [cytosol] + H2O [cytosol] + Zinc [cytosol] -> ADP [cytosol] + H+ [cytosol] + Phosphate [cytosol] + Zinc [periplasm]. Zinc (Zn+2) ABC transporter, efflux (periplasm) (EC 3.6.3.5), encoded by HMPREF9452_RS00345 or HMPREF9452_RS00350.
- Zinc [periplasm] -> Zinc [cytosol]. Zinc transport in via permease (no H+), encoded by HMPREF9452_RS07015.
- Zinc [cytosol] + H+ [periplasm] -> H+ [cytosol] + Zinc [periplasm]. Zinc (Zn+2) transport out via proton antiport (periplasm), encoded by HMPREF9452_RS09525.

Genes: HMPREF9452_RS08070, HMPREF9452_RS00350, HMPREF9452_RS09525, HMPREF9452_RS07015, HMPREF9452_RS02850, HMPREF9452_RS08810, HMPREF9452_RS05790, HMPREF9452_RS04590, mgtA, HMPREF9452_RS06980, HMPREF9452_RS02900, HMPREF9452_RS10660, HMPREF9452_RS00345